Nitrogen metabolism in Nostoc punctiforme PCC 73102
Subsystem of Nostoc_punctiforme_PCC_73102_net_KBase_model (jackmeersman/ComputationalBiologyResearch), a genome-scale metabolic model of Nostoc punctiforme PCC 73102. It holds 3 reactions and 14 genes.
The model file names no subsystems; reactions are grouped by the subsystem or pathway that their identifiers have in BiGG, VMH, KEGG or MetaCyc, so a group may be only a fragment of its pathway.

1. carbonate hydro lyase carbon dioxide forming, EC 4.2.1.1
   H+ + H2CO3 <=> H2O + CO2  (cytosol_0)
   Genes: kb|g.27055.CDS.1957 or kb|g.27055.CDS.1787 or kb|g.27055.CDS.946 or kb|g.27055.CDS.5210 or kb|g.27055.CDS.4267 or kb|g.27055.CDS.3624 or kb|g.27055.CDS.1088 or kb|g.27055.CDS.572

2. Ammonia:ferredoxin oxidoreductase, EC 1.7.7.1
   2 H2O + NH3 + 6 Oxidizedferredoxin <=> 8 H+ + Nitrite + 6 Reducedferredoxin  (cytosol_0)
   Genes: kb|g.27055.CDS.1341

3. reduced ferredoxin:dinitrogen oxidoreductase (ATP-hydrolysing), EC 1.18.6.1
   16 H2O + 16 ATP + N2 + 8 Reducedferredoxin <=> 16 ADP + 16 Phosphate + 2 NH3 + 6 H+ + 8 Oxidizedferredoxin + H2  (cytosol_0)
   Genes: ((kb|g.27055.CDS.746)) or ((kb|g.27055.CDS.891)) or ((kb|g.27055.CDS.6309 or kb|g.27055.CDS.1868 or kb|g.27055.CDS.463))

Genes: kb|g.27055.CDS.1957, kb|g.27055.CDS.1787, kb|g.27055.CDS.946, kb|g.27055.CDS.5210, kb|g.27055.CDS.4267, kb|g.27055.CDS.3624, kb|g.27055.CDS.1088, kb|g.27055.CDS.572, kb|g.27055.CDS.1341, kb|g.27055.CDS.746, kb|g.27055.CDS.891, kb|g.27055.CDS.6309, kb|g.27055.CDS.1868, kb|g.27055.CDS.463